modelKMX_HSA (edkerk/pcSecYeastSpecies): Transport (part 34 of 101)
Organism: an organism or community that the file does not name
21474 reactions and 269 genes.
The model file names no subsystems; reactions are grouped by the subsystem or pathway that their identifiers have in BiGG, VMH, KEGG or MetaCyc, so a group may be only a fragment of its pathway.

- 10 H2O[endoplasmic reticulum] + 10 ATP [endoplasmic reticulum] + KLMA_90009_misf2 [endoplasmic reticulum] → 10 H+[endoplasmic reticulum] + 10 phosphate [endoplasmic reticulum] + 10 ADP [endoplasmic reticulum] + KLMA_90009_misfolding_acc [endoplasmic reticulum]. KLMA 90009 cycle accumulation sec acc kar2p complex, no gene assigned.
- H2O[endoplasmic reticulum] + GTP [endoplasmic reticulum] + KLMA_90009 [endoplasmic reticulum] → H+[endoplasmic reticulum] + GDP [endoplasmic reticulum] + phosphate [endoplasmic reticulum] + KLMA_90009_COP_coated [endoplasmic reticulum]. KLMA_90009_COPII_TransM_ERGL1B_sec_Sec12p_Sar1p_Sec23p_Sec24p_Bet1p_Bos1p_complex Pre budding complex forming for soluble proteins, no gene assigned.
- KLMA_90009_COP_coated [endoplasmic reticulum] → KLMA 90009 COP coated [cytoplasm]. KLMA_90009_COPII_common_ERGLA_Sec12p_Sar1p_Sec23p_Sec24p_Erv29p COPII formation, no gene assigned.
- H2O [cytoplasm] + GTP [cytoplasm] + KLMA 90009 COP coated [cytoplasm] → H+ [cytoplasm] + phosphate [cytoplasm] + GDP [cytoplasm] + KLMA_90009[Golgi] [Golgi]. KLMA_90009_COPII_common_ERGLA_Ypt1p_Uso1p_bug1p_Bet3p_Bet5p_Trs20p_Trs23p_Trs31p_Trs33p COPII fusion, no gene assigned.
- H2O[endoplasmic reticulum] + KLMA_90010_OG_M1_G3M9 [endoplasmic reticulum] → D-glucose[endoplasmic reticulum] + KLMA_90010_OG_M1_G2M9 [endoplasmic reticulum]. KLMA_90010_OG_M1_ERNG_FLI_NG_Cwh41p_complex ER Glycan trimming I, no gene assigned.
- H2O[endoplasmic reticulum] + KLMA_90010_OG_M1_G2M9 [endoplasmic reticulum] → D-glucose[endoplasmic reticulum] + KLMA_90010_OG_M1_G1M9 [endoplasmic reticulum]. KLMA_90010_OG_M1_ERNG_FLII_NG_Rot2p_complex ER Glycan trimming II, no gene assigned.
- H2O[endoplasmic reticulum] + KLMA_90010_OG_M1_G1M9 [endoplasmic reticulum] → D-glucose[endoplasmic reticulum] + KLMA_90010_OG_M1_M9 [endoplasmic reticulum]. KLMA_90010_OG_M1_ERNG_FLIII_NG_Rot2p_complex ER Glycan trimming III, no gene assigned.
- H2O[endoplasmic reticulum] + KLMA_90010_OG_M1_M9 [endoplasmic reticulum] → D-mannose [endoplasmic reticulum] + KLMA_90010_OG_M1_M8 [endoplasmic reticulum]. KLMA_90010_OG_M1_ERNG_FLIV_NG_Mns1p_complex ER demanosylation I, no gene assigned.
- H2O[endoplasmic reticulum] + GTP [endoplasmic reticulum] + KLMA_90010_OG_M1_M8 [endoplasmic reticulum] → H+[endoplasmic reticulum] + GDP [endoplasmic reticulum] + phosphate [endoplasmic reticulum] + KLMA_90010_OG_M1_M8_COP_coated [endoplasmic reticulum]. KLMA_90010_OG_M1_M8_COPII_TransM_ERGL1B_sec_Sec12p_Sar1p_Sec23p_Sec24p_Bet1p_Bos1p_complex Pre budding complex forming for soluble proteins, no gene assigned.
- KLMA_90010_OG_M1_M8_COP_coated [endoplasmic reticulum] → KLMA 90010 OG M1 M8 COP coated [cytoplasm]. KLMA_90010_OG_M1_M8_COPII_common_ERGLA_Sec12p_Sar1p_Sec23p_Sec24p_Erv29p COPII formation, no gene assigned.
- H2O [cytoplasm] + GTP [cytoplasm] + KLMA 90010 OG M1 M8 COP coated [cytoplasm] → H+ [cytoplasm] + phosphate [cytoplasm] + GDP [cytoplasm] + KLMA 90010 OG M1 M8[Golgi] [Golgi]. KLMA_90010_OG_M1_M8_COPII_common_ERGLA_Ypt1p_Uso1p_bug1p_Bet3p_Bet5p_Trs20p_Trs23p_Trs31p_Trs33p COPII fusion, no gene assigned.
- 6 H2O[endoplasmic reticulum] + 6 ATP [endoplasmic reticulum] + KLMA_90010_OG_M1_M9 [endoplasmic reticulum] → 6 H+[endoplasmic reticulum] + 6 phosphate [endoplasmic reticulum] + 6 ADP [endoplasmic reticulum] + KLMA_90010_OG_M1_M9_misf [endoplasmic reticulum]. KLMA 90010 OG M1 M9 ERAD misfold sec Kar2p complex, no gene assigned.
- H2O[endoplasmic reticulum] + KLMA_90010_OG_M1_M9_misf_G1 [endoplasmic reticulum] → D-mannose [endoplasmic reticulum] + KLMA_90010_OG_M1_M9_misf_G2 [endoplasmic reticulum]. KLMA_90010_OG_M1_M9_ER demanosylation_s_ERAD3A_sec_Mns1p_complex, no gene assigned.
- H2O[endoplasmic reticulum] + KLMA_90010_OG_M1_M9_misf_G2 [endoplasmic reticulum] → D-mannose [endoplasmic reticulum] + KLMA_90010_OG_M1_M9_misf_G3 [endoplasmic reticulum]. KLMA_90010_OG_M1_M9_ERNG_FL_NG_Htm1p_Pdi1P complex ER demanosylation, no gene assigned.
- 60 H2O[endoplasmic reticulum] + 60 ATP [endoplasmic reticulum] + KLMA_90010_OG_M1_M9_misf2 [endoplasmic reticulum] → 60 H+[endoplasmic reticulum] + 60 phosphate [endoplasmic reticulum] + 60 ADP [endoplasmic reticulum] + KLMA_90010_OG_M1_M9_misfolding_acc [endoplasmic reticulum]. KLMA 90010 OG M1 M9 cycle accumulation sec acc kar2p complex, no gene assigned.
- H2O[endoplasmic reticulum] + KLMA_90011_OG_M1_G3M9 [endoplasmic reticulum] → D-glucose[endoplasmic reticulum] + KLMA_90011_OG_M1_G2M9 [endoplasmic reticulum]. KLMA_90011_OG_M1_ERNG_FLI_NG_Cwh41p_complex ER Glycan trimming I, no gene assigned.
- H2O[endoplasmic reticulum] + KLMA_90011_OG_M1_G2M9 [endoplasmic reticulum] → D-glucose[endoplasmic reticulum] + KLMA_90011_OG_M1_G1M9 [endoplasmic reticulum]. KLMA_90011_OG_M1_ERNG_FLII_NG_Rot2p_complex ER Glycan trimming II, no gene assigned.
- H2O[endoplasmic reticulum] + KLMA_90011_OG_M1_G1M9 [endoplasmic reticulum] → D-glucose[endoplasmic reticulum] + KLMA_90011_OG_M1_M9 [endoplasmic reticulum]. KLMA_90011_OG_M1_ERNG_FLIII_NG_Rot2p_complex ER Glycan trimming III, no gene assigned.
- H2O[endoplasmic reticulum] + KLMA_90011_OG_M1_M9 [endoplasmic reticulum] → D-mannose [endoplasmic reticulum] + KLMA_90011_OG_M1_M8 [endoplasmic reticulum]. KLMA_90011_OG_M1_ERNG_FLIV_NG_Mns1p_complex ER demanosylation I, no gene assigned.
- H2O[endoplasmic reticulum] + GTP [endoplasmic reticulum] + KLMA_90011_OG_M1_M8 [endoplasmic reticulum] → H+[endoplasmic reticulum] + GDP [endoplasmic reticulum] + phosphate [endoplasmic reticulum] + KLMA_90011_OG_M1_M8_COP_coated [endoplasmic reticulum]. KLMA_90011_OG_M1_M8_COPII_TransM_ERGL1B_sec_Sec12p_Sar1p_Sec23p_Sec24p_Bet1p_Bos1p_complex Pre budding complex forming for soluble proteins, no gene assigned.
- KLMA_90011_OG_M1_M8_COP_coated [endoplasmic reticulum] → KLMA 90011 OG M1 M8 COP coated [cytoplasm]. KLMA_90011_OG_M1_M8_COPII_common_ERGLA_Sec12p_Sar1p_Sec23p_Sec24p_Erv29p COPII formation, no gene assigned.
- H2O [cytoplasm] + GTP [cytoplasm] + KLMA 90011 OG M1 M8 COP coated [cytoplasm] → H+ [cytoplasm] + phosphate [cytoplasm] + GDP [cytoplasm] + KLMA 90011 OG M1 M8[Golgi] [Golgi]. KLMA_90011_OG_M1_M8_COPII_common_ERGLA_Ypt1p_Uso1p_bug1p_Bet3p_Bet5p_Trs20p_Trs23p_Trs31p_Trs33p COPII fusion, no gene assigned.
- 7 H2O[endoplasmic reticulum] + 7 ATP [endoplasmic reticulum] + KLMA_90011_OG_M1_M9 [endoplasmic reticulum] → 7 H+[endoplasmic reticulum] + 7 phosphate [endoplasmic reticulum] + 7 ADP [endoplasmic reticulum] + KLMA_90011_OG_M1_M9_misf [endoplasmic reticulum]. KLMA 90011 OG M1 M9 ERAD misfold sec Kar2p complex, no gene assigned.
- H2O[endoplasmic reticulum] + KLMA_90011_OG_M1_M9_misf_G1 [endoplasmic reticulum] → D-mannose [endoplasmic reticulum] + KLMA_90011_OG_M1_M9_misf_G2 [endoplasmic reticulum]. KLMA_90011_OG_M1_M9_ER demanosylation_s_ERAD3A_sec_Mns1p_complex, no gene assigned.
- H2O[endoplasmic reticulum] + KLMA_90011_OG_M1_M9_misf_G2 [endoplasmic reticulum] → D-mannose [endoplasmic reticulum] + KLMA_90011_OG_M1_M9_misf_G3 [endoplasmic reticulum]. KLMA_90011_OG_M1_M9_ERNG_FL_NG_Htm1p_Pdi1P complex ER demanosylation, no gene assigned.
- 70 H2O[endoplasmic reticulum] + 70 ATP [endoplasmic reticulum] + KLMA_90011_OG_M1_M9_misf2 [endoplasmic reticulum] → 70 H+[endoplasmic reticulum] + 70 phosphate [endoplasmic reticulum] + 70 ADP [endoplasmic reticulum] + KLMA_90011_OG_M1_M9_misfolding_acc [endoplasmic reticulum]. KLMA 90011 OG M1 M9 cycle accumulation sec acc kar2p complex, no gene assigned.
- 2 H2O[endoplasmic reticulum] + 2 ATP [endoplasmic reticulum] + KLMA_90012_OG_M1 [endoplasmic reticulum] → 2 H+[endoplasmic reticulum] + 2 phosphate [endoplasmic reticulum] + 2 ADP [endoplasmic reticulum] + KLMA_90012_OG_M1_misf [endoplasmic reticulum]. KLMA 90012 OG M1 ERAD misfold sec Kar2p complex, no gene assigned.
- 20 H2O[endoplasmic reticulum] + 20 ATP [endoplasmic reticulum] + KLMA_90012_OG_M1_misf2 [endoplasmic reticulum] → 20 H+[endoplasmic reticulum] + 20 phosphate [endoplasmic reticulum] + 20 ADP [endoplasmic reticulum] + KLMA_90012_OG_M1_misfolding_acc [endoplasmic reticulum]. KLMA 90012 OG M1 cycle accumulation sec acc kar2p complex, no gene assigned.
- H2O[endoplasmic reticulum] + GTP [endoplasmic reticulum] + KLMA_90012_OG_M1 [endoplasmic reticulum] → H+[endoplasmic reticulum] + GDP [endoplasmic reticulum] + phosphate [endoplasmic reticulum] + KLMA_90012_OG_M1_COP_coated [endoplasmic reticulum]. KLMA_90012_OG_M1_COPII_TransM_ERGL1B_sec_Sec12p_Sar1p_Sec23p_Sec24p_Bet1p_Bos1p_complex Pre budding complex forming for soluble proteins, no gene assigned.
- KLMA_90012_OG_M1_COP_coated [endoplasmic reticulum] → KLMA 90012 OG M1 COP coated [cytoplasm]. KLMA_90012_OG_M1_COPII_common_ERGLA_Sec12p_Sar1p_Sec23p_Sec24p_Erv29p COPII formation, no gene assigned.
- H2O [cytoplasm] + GTP [cytoplasm] + KLMA 90012 OG M1 COP coated [cytoplasm] → H+ [cytoplasm] + phosphate [cytoplasm] + GDP [cytoplasm] + KLMA 90012 OG M1[Golgi] [Golgi]. KLMA_90012_OG_M1_COPII_common_ERGLA_Ypt1p_Uso1p_bug1p_Bet3p_Bet5p_Trs20p_Trs23p_Trs31p_Trs33p COPII fusion, no gene assigned.
- 13 H2O[endoplasmic reticulum] + 13 ATP [endoplasmic reticulum] + KLMA_10049 [endoplasmic reticulum] → 13 H+[endoplasmic reticulum] + 13 phosphate [endoplasmic reticulum] + 13 ADP [endoplasmic reticulum] + KLMA_10049_Kar2ATPcplx [endoplasmic reticulum]. KLMA_10049_DSB_PDI_BIP_NEFS_complex Formation of folding complex with Kar2ATP and disulfide bond formation, no gene assigned.
- H2O[endoplasmic reticulum] + KLMA_10049_DSB_G3M9 [endoplasmic reticulum] → D-glucose[endoplasmic reticulum] + KLMA_10049_DSB_G2M9 [endoplasmic reticulum]. KLMA_10049_DSB_ERNG_FLI_NG_Cwh41p_complex ER Glycan trimming I, no gene assigned.
- H2O[endoplasmic reticulum] + KLMA_10049_DSB_G2M9 [endoplasmic reticulum] → D-glucose[endoplasmic reticulum] + KLMA_10049_DSB_G1M9 [endoplasmic reticulum]. KLMA_10049_DSB_ERNG_FLII_NG_Rot2p_complex ER Glycan trimming II, no gene assigned.
- H2O[endoplasmic reticulum] + KLMA_10049_DSB_G1M9 [endoplasmic reticulum] → D-glucose[endoplasmic reticulum] + KLMA_10049_DSB_M9 [endoplasmic reticulum]. KLMA_10049_DSB_ERNG_FLIII_NG_Rot2p_complex ER Glycan trimming III, no gene assigned.
- H2O[endoplasmic reticulum] + KLMA_10049_DSB_M9 [endoplasmic reticulum] → D-mannose [endoplasmic reticulum] + KLMA_10049_DSB_M8 [endoplasmic reticulum]. KLMA_10049_DSB_ERNG_FLIV_NG_Mns1p_complex ER demanosylation I, no gene assigned.
- H2O[endoplasmic reticulum] + GTP [endoplasmic reticulum] + KLMA_10049_DSB_M8 [endoplasmic reticulum] → H+[endoplasmic reticulum] + GDP [endoplasmic reticulum] + phosphate [endoplasmic reticulum] + KLMA_10049_DSB_M8_COP_coated [endoplasmic reticulum]. KLMA_10049_DSB_M8_s_COPII_normal_ERGL1A_sec_Sec12p_Sar1p_Sec23p_Sec24p_Erv29p_Bet1p_Bos1p_complex Pre budding complex forming for soluble proteins, no gene assigned.
- KLMA_10049_DSB_M8_COP_coated [endoplasmic reticulum] → KLMA 10049 DSB M8 COP coated [cytoplasm]. KLMA_10049_DSB_M8_COPII_common_ERGLA_Sec12p_Sar1p_Sec23p_Sec24p_Erv29p COPII formation, no gene assigned.
- H2O [cytoplasm] + GTP [cytoplasm] + KLMA 10049 DSB M8 COP coated [cytoplasm] → H+ [cytoplasm] + phosphate [cytoplasm] + GDP [cytoplasm] + KLMA 10049 DSB M8[Golgi] [Golgi]. KLMA_10049_DSB_M8_COPII_common_ERGLA_Ypt1p_Uso1p_bug1p_Bet3p_Bet5p_Trs20p_Trs23p_Trs31p_Trs33p COPII fusion, no gene assigned.
- 13 H2O[endoplasmic reticulum] + 13 ATP [endoplasmic reticulum] + KLMA_10049_DSB_M9 [endoplasmic reticulum] → 13 H+[endoplasmic reticulum] + 13 phosphate [endoplasmic reticulum] + 13 ADP [endoplasmic reticulum] + KLMA_10049_DSB_M9_misf [endoplasmic reticulum]. KLMA 10049 DSB M9 ERAD misfold sec Kar2p complex, no gene assigned.
- 9 H2O[endoplasmic reticulum] + 9 ATP [endoplasmic reticulum] + KLMA_10094 [endoplasmic reticulum] → 9 H+[endoplasmic reticulum] + 9 phosphate [endoplasmic reticulum] + 9 ADP [endoplasmic reticulum] + KLMA_10094_misf [endoplasmic reticulum]. KLMA 10094 ERAD misfold sec Kar2p complex, no gene assigned.
- 90 H2O[endoplasmic reticulum] + 90 ATP [endoplasmic reticulum] + KLMA_10094_misf2 [endoplasmic reticulum] → 90 H+[endoplasmic reticulum] + 90 phosphate [endoplasmic reticulum] + 90 ADP [endoplasmic reticulum] + KLMA_10094_misfolding_acc [endoplasmic reticulum]. KLMA 10094 cycle accumulation sec acc kar2p complex, no gene assigned.
- H2O[endoplasmic reticulum] + GTP [endoplasmic reticulum] + KLMA_10094 [endoplasmic reticulum] → H+[endoplasmic reticulum] + GDP [endoplasmic reticulum] + phosphate [endoplasmic reticulum] + KLMA_10094_COP_coated [endoplasmic reticulum]. KLMA_10094_COPII_TransM_ERGL1B_sec_Sec12p_Sar1p_Sec23p_Sec24p_Bet1p_Bos1p_complex Pre budding complex forming for soluble proteins, no gene assigned.
- KLMA_10094_COP_coated [endoplasmic reticulum] → KLMA 10094 COP coated [cytoplasm]. KLMA_10094_COPII_common_ERGLA_Sec12p_Sar1p_Sec23p_Sec24p_Erv29p COPII formation, no gene assigned.
- H2O [cytoplasm] + GTP [cytoplasm] + KLMA 10094 COP coated [cytoplasm] → H+ [cytoplasm] + phosphate [cytoplasm] + GDP [cytoplasm] + KLMA_10094[Golgi] [Golgi]. KLMA_10094_COPII_common_ERGLA_Ypt1p_Uso1p_bug1p_Bet3p_Bet5p_Trs20p_Trs23p_Trs31p_Trs33p COPII fusion, no gene assigned.
- 10 H2O[endoplasmic reticulum] + 10 ATP [endoplasmic reticulum] + KLMA_10371 [endoplasmic reticulum] → 10 H+[endoplasmic reticulum] + 10 phosphate [endoplasmic reticulum] + 10 ADP [endoplasmic reticulum] + KLMA_10371_misf [endoplasmic reticulum]. KLMA 10371 ERAD misfold sec Kar2p complex, no gene assigned.
- 100 H2O[endoplasmic reticulum] + 100 ATP [endoplasmic reticulum] + KLMA_10371_misf2 [endoplasmic reticulum] → 100 H+[endoplasmic reticulum] + 100 phosphate [endoplasmic reticulum] + 100 ADP [endoplasmic reticulum] + KLMA_10371_misfolding_acc [endoplasmic reticulum]. KLMA 10371 cycle accumulation sec acc kar2p complex, no gene assigned.
- H2O[endoplasmic reticulum] + GTP [endoplasmic reticulum] + KLMA_10371 [endoplasmic reticulum] → H+[endoplasmic reticulum] + GDP [endoplasmic reticulum] + phosphate [endoplasmic reticulum] + KLMA_10371_COP_coated [endoplasmic reticulum]. KLMA_10371_COPII_TransM_ERGL1B_sec_Sec12p_Sar1p_Sec23p_Sec24p_Bet1p_Bos1p_complex Pre budding complex forming for soluble proteins, no gene assigned.
- KLMA_10371_COP_coated [endoplasmic reticulum] → KLMA 10371 COP coated [cytoplasm]. KLMA_10371_COPII_common_ERGLA_Sec12p_Sar1p_Sec23p_Sec24p_Erv29p COPII formation, no gene assigned.
- H2O [cytoplasm] + GTP [cytoplasm] + KLMA 10371 COP coated [cytoplasm] → H+ [cytoplasm] + phosphate [cytoplasm] + GDP [cytoplasm] + KLMA_10371[Golgi] [Golgi]. KLMA_10371_COPII_common_ERGLA_Ypt1p_Uso1p_bug1p_Bet3p_Bet5p_Trs20p_Trs23p_Trs31p_Trs33p COPII fusion, no gene assigned.
- 5 H2O[endoplasmic reticulum] + 5 ATP [endoplasmic reticulum] + KLMA_10441 [endoplasmic reticulum] → 5 H+[endoplasmic reticulum] + 5 phosphate [endoplasmic reticulum] + 5 ADP [endoplasmic reticulum] + KLMA_10441_misf [endoplasmic reticulum]. KLMA 10441 ERAD misfold sec Kar2p complex, no gene assigned.
- 6-O-2-O-((2-aminoethyl)phosphoryl)-alpha-D-mannosyl-(1-2)-{alpha-D-mannosyl-2-O-((2-aminoethyl)phosphoryl)-(1-2)-alpha-D-mannosyl-(1-6)-2-O-((2-aminoethyl)phosphoryl)-alpha-D-mannosyl-(1-4)-alpha-D-glucosaminyl}-O-acyl-1-phosphatidyl-1D-myo-inositol [endoplasmic reticulum] + KLMA_80337 [endoplasmic reticulum] → H2O[endoplasmic reticulum] + KLMA_80337_GPI_G1 [endoplasmic reticulum]. KLMA_80337_GPI_the luminal part of the protein is attached to a GPI anchor via a phosphoethanolaminethe luminal part of the protein is attached to a GPI anchor via a phosphoethanolamine_GPIR_complex, no gene assigned.
- KLMA_80337_GPI_G1 [endoplasmic reticulum] → palmitate [endoplasmic reticulum membrane] + KLMA_80337_GPI_G2 [endoplasmic reticulum]. KLMA_80337_GPI_removes the acyl chain from the inositol_Bst1p, no gene assigned.
- 50 H2O[endoplasmic reticulum] + 50 ATP [endoplasmic reticulum] + KLMA_10441_misf2 [endoplasmic reticulum] → 50 H+[endoplasmic reticulum] + 50 phosphate [endoplasmic reticulum] + 50 ADP [endoplasmic reticulum] + KLMA_10441_misfolding_acc [endoplasmic reticulum]. KLMA 10441 cycle accumulation sec acc kar2p complex, no gene assigned.
- H2O[endoplasmic reticulum] + GTP [endoplasmic reticulum] + KLMA_10441 [endoplasmic reticulum] → H+[endoplasmic reticulum] + GDP [endoplasmic reticulum] + phosphate [endoplasmic reticulum] + KLMA_10441_COP_coated [endoplasmic reticulum]. KLMA_10441_COPII_TransM_ERGL1B_sec_Sec12p_Sar1p_Sec23p_Sec24p_Bet1p_Bos1p_complex Pre budding complex forming for soluble proteins, no gene assigned.
- KLMA_10441_COP_coated [endoplasmic reticulum] → KLMA 10441 COP coated [cytoplasm]. KLMA_10441_COPII_common_ERGLA_Sec12p_Sar1p_Sec23p_Sec24p_Erv29p COPII formation, no gene assigned.
- H2O [cytoplasm] + GTP [cytoplasm] + KLMA 10441 COP coated [cytoplasm] → H+ [cytoplasm] + phosphate [cytoplasm] + GDP [cytoplasm] + KLMA_10441[Golgi] [Golgi]. KLMA_10441_COPII_common_ERGLA_Ypt1p_Uso1p_bug1p_Bet3p_Bet5p_Trs20p_Trs23p_Trs31p_Trs33p COPII fusion, no gene assigned.
- 5 H2O[endoplasmic reticulum] + 5 ATP [endoplasmic reticulum] + KLMA_10448 [endoplasmic reticulum] → 5 H+[endoplasmic reticulum] + 5 phosphate [endoplasmic reticulum] + 5 ADP [endoplasmic reticulum] + KLMA_10448_misf [endoplasmic reticulum]. KLMA 10448 ERAD misfold sec Kar2p complex, no gene assigned.
- 50 H2O[endoplasmic reticulum] + 50 ATP [endoplasmic reticulum] + KLMA_10448_misf2 [endoplasmic reticulum] → 50 H+[endoplasmic reticulum] + 50 phosphate [endoplasmic reticulum] + 50 ADP [endoplasmic reticulum] + KLMA_10448_misfolding_acc [endoplasmic reticulum]. KLMA 10448 cycle accumulation sec acc kar2p complex, no gene assigned.
- H2O[endoplasmic reticulum] + GTP [endoplasmic reticulum] + KLMA_10448 [endoplasmic reticulum] → H+[endoplasmic reticulum] + GDP [endoplasmic reticulum] + phosphate [endoplasmic reticulum] + KLMA_10448_COP_coated [endoplasmic reticulum]. KLMA_10448_COPII_TransM_ERGL1B_sec_Sec12p_Sar1p_Sec23p_Sec24p_Bet1p_Bos1p_complex Pre budding complex forming for soluble proteins, no gene assigned.
- KLMA_10448_COP_coated [endoplasmic reticulum] → KLMA 10448 COP coated [cytoplasm]. KLMA_10448_COPII_common_ERGLA_Sec12p_Sar1p_Sec23p_Sec24p_Erv29p COPII formation, no gene assigned.
- H2O [cytoplasm] + GTP [cytoplasm] + KLMA 10448 COP coated [cytoplasm] → H+ [cytoplasm] + phosphate [cytoplasm] + GDP [cytoplasm] + KLMA_10448[Golgi] [Golgi]. KLMA_10448_COPII_common_ERGLA_Ypt1p_Uso1p_bug1p_Bet3p_Bet5p_Trs20p_Trs23p_Trs31p_Trs33p COPII fusion, no gene assigned.
- 2 H2O[endoplasmic reticulum] + KLMA_10478_G3M9 [endoplasmic reticulum] → 2 D-glucose[endoplasmic reticulum] + KLMA_10478_G2M9 [endoplasmic reticulum]. KLMA_10478_ERNG_FLI_NG_Cwh41p_complex ER Glycan trimming I, no gene assigned.
- 2 H2O[endoplasmic reticulum] + KLMA_10478_G2M9 [endoplasmic reticulum] → 2 D-glucose[endoplasmic reticulum] + KLMA_10478_G1M9 [endoplasmic reticulum]. KLMA_10478_ERNG_FLII_NG_Rot2p_complex ER Glycan trimming II, no gene assigned.
- 2 H2O[endoplasmic reticulum] + KLMA_10478_G1M9 [endoplasmic reticulum] → 2 D-glucose[endoplasmic reticulum] + KLMA_10478_M9 [endoplasmic reticulum]. KLMA_10478_ERNG_FLIII_NG_Rot2p_complex ER Glycan trimming III, no gene assigned.
- 2 H2O[endoplasmic reticulum] + KLMA_10478_M9 [endoplasmic reticulum] → 2 D-mannose [endoplasmic reticulum] + KLMA_10478_M8 [endoplasmic reticulum]. KLMA_10478_ERNG_FLIV_NG_Mns1p_complex ER demanosylation I, no gene assigned.
- H2O[endoplasmic reticulum] + GTP [endoplasmic reticulum] + KLMA_10478_M8 [endoplasmic reticulum] → H+[endoplasmic reticulum] + GDP [endoplasmic reticulum] + phosphate [endoplasmic reticulum] + KLMA_10478_M8_COP_coated [endoplasmic reticulum]. KLMA_10478_M8_COPII_TransM_ERGL1B_sec_Sec12p_Sar1p_Sec23p_Sec24p_Bet1p_Bos1p_complex Pre budding complex forming for soluble proteins, no gene assigned.
- KLMA_10478_M8_COP_coated [endoplasmic reticulum] → KLMA 10478 M8 COP coated [cytoplasm]. KLMA_10478_M8_COPII_common_ERGLA_Sec12p_Sar1p_Sec23p_Sec24p_Erv29p COPII formation, no gene assigned.
- H2O [cytoplasm] + GTP [cytoplasm] + KLMA 10478 M8 COP coated [cytoplasm] → H+ [cytoplasm] + phosphate [cytoplasm] + GDP [cytoplasm] + KLMA 10478 M8[Golgi] [Golgi]. KLMA_10478_M8_COPII_common_ERGLA_Ypt1p_Uso1p_bug1p_Bet3p_Bet5p_Trs20p_Trs23p_Trs31p_Trs33p COPII fusion, no gene assigned.
- 16 H2O[endoplasmic reticulum] + 16 ATP [endoplasmic reticulum] + KLMA_10478_M9 [endoplasmic reticulum] → 16 H+[endoplasmic reticulum] + 16 phosphate [endoplasmic reticulum] + 16 ADP [endoplasmic reticulum] + KLMA_10478_M9_misf [endoplasmic reticulum]. KLMA 10478 M9 ERAD misfold sec Kar2p complex, no gene assigned.
- 2 H2O[endoplasmic reticulum] + KLMA_10478_M9_misf_G1 [endoplasmic reticulum] → 2 D-mannose [endoplasmic reticulum] + KLMA_10478_M9_misf_G2 [endoplasmic reticulum]. KLMA_10478_M9_ER demanosylation_s_ERAD3A_sec_Mns1p_complex, no gene assigned.
- 2 H2O[endoplasmic reticulum] + KLMA_10478_M9_misf_G2 [endoplasmic reticulum] → 2 D-mannose [endoplasmic reticulum] + KLMA_10478_M9_misf_G3 [endoplasmic reticulum]. KLMA_10478_M9_ERNG_FL_NG_Htm1p_Pdi1P complex ER demanosylation, no gene assigned.
- 160 H2O[endoplasmic reticulum] + 160 ATP [endoplasmic reticulum] + KLMA_10478_M9_misf2 [endoplasmic reticulum] → 160 H+[endoplasmic reticulum] + 160 phosphate [endoplasmic reticulum] + 160 ADP [endoplasmic reticulum] + KLMA_10478_M9_misfolding_acc [endoplasmic reticulum]. KLMA 10478 M9 cycle accumulation sec acc kar2p complex, no gene assigned.
- 3 H2O[endoplasmic reticulum] + KLMA_10548_OG_M1_G3M9 [endoplasmic reticulum] → 3 D-glucose[endoplasmic reticulum] + KLMA_10548_OG_M1_G2M9 [endoplasmic reticulum]. KLMA_10548_OG_M1_ERNG_FLI_NG_Cwh41p_complex ER Glycan trimming I, no gene assigned.
- 3 H2O[endoplasmic reticulum] + KLMA_10548_OG_M1_G2M9 [endoplasmic reticulum] → 3 D-glucose[endoplasmic reticulum] + KLMA_10548_OG_M1_G1M9 [endoplasmic reticulum]. KLMA_10548_OG_M1_ERNG_FLII_NG_Rot2p_complex ER Glycan trimming II, no gene assigned.
- 3 H2O[endoplasmic reticulum] + KLMA_10548_OG_M1_G1M9 [endoplasmic reticulum] → 3 D-glucose[endoplasmic reticulum] + KLMA_10548_OG_M1_M9 [endoplasmic reticulum]. KLMA_10548_OG_M1_ERNG_FLIII_NG_Rot2p_complex ER Glycan trimming III, no gene assigned.
- 3 H2O[endoplasmic reticulum] + KLMA_10548_OG_M1_M9 [endoplasmic reticulum] → 3 D-mannose [endoplasmic reticulum] + KLMA_10548_OG_M1_M8 [endoplasmic reticulum]. KLMA_10548_OG_M1_ERNG_FLIV_NG_Mns1p_complex ER demanosylation I, no gene assigned.
- H2O[endoplasmic reticulum] + GTP [endoplasmic reticulum] + KLMA_10548_OG_M1_M8 [endoplasmic reticulum] → H+[endoplasmic reticulum] + GDP [endoplasmic reticulum] + phosphate [endoplasmic reticulum] + KLMA_10548_OG_M1_M8_COP_coated [endoplasmic reticulum]. KLMA_10548_OG_M1_M8_COPII_TransM_ERGL1B_sec_Sec12p_Sar1p_Sec23p_Sec24p_Bet1p_Bos1p_complex Pre budding complex forming for soluble proteins, no gene assigned.
- KLMA_10548_OG_M1_M8_COP_coated [endoplasmic reticulum] → KLMA 10548 OG M1 M8 COP coated [cytoplasm]. KLMA_10548_OG_M1_M8_COPII_common_ERGLA_Sec12p_Sar1p_Sec23p_Sec24p_Erv29p COPII formation, no gene assigned.
- H2O [cytoplasm] + GTP [cytoplasm] + KLMA 10548 OG M1 M8 COP coated [cytoplasm] → H+ [cytoplasm] + phosphate [cytoplasm] + GDP [cytoplasm] + KLMA 10548 OG M1 M8[Golgi] [Golgi]. KLMA_10548_OG_M1_M8_COPII_common_ERGLA_Ypt1p_Uso1p_bug1p_Bet3p_Bet5p_Trs20p_Trs23p_Trs31p_Trs33p COPII fusion, no gene assigned.
- 24 H2O[endoplasmic reticulum] + 24 ATP [endoplasmic reticulum] + KLMA_10548_OG_M1_M9 [endoplasmic reticulum] → 24 H+[endoplasmic reticulum] + 24 phosphate [endoplasmic reticulum] + 24 ADP [endoplasmic reticulum] + KLMA_10548_OG_M1_M9_misf [endoplasmic reticulum]. KLMA 10548 OG M1 M9 ERAD misfold sec Kar2p complex, no gene assigned.
- 3 H2O[endoplasmic reticulum] + KLMA_10548_OG_M1_M9_misf_G1 [endoplasmic reticulum] → 3 D-mannose [endoplasmic reticulum] + KLMA_10548_OG_M1_M9_misf_G2 [endoplasmic reticulum]. KLMA_10548_OG_M1_M9_ER demanosylation_s_ERAD3A_sec_Mns1p_complex, no gene assigned.
- 3 H2O[endoplasmic reticulum] + KLMA_10548_OG_M1_M9_misf_G2 [endoplasmic reticulum] → 3 D-mannose [endoplasmic reticulum] + KLMA_10548_OG_M1_M9_misf_G3 [endoplasmic reticulum]. KLMA_10548_OG_M1_M9_ERNG_FL_NG_Htm1p_Pdi1P complex ER demanosylation, no gene assigned.
- 240 H2O[endoplasmic reticulum] + 240 ATP [endoplasmic reticulum] + KLMA_10548_OG_M1_M9_misf2 [endoplasmic reticulum] → 240 H+[endoplasmic reticulum] + 240 phosphate [endoplasmic reticulum] + 240 ADP [endoplasmic reticulum] + KLMA_10548_OG_M1_M9_misfolding_acc [endoplasmic reticulum]. KLMA 10548 OG M1 M9 cycle accumulation sec acc kar2p complex, no gene assigned.
- 4 H2O[endoplasmic reticulum] + 4 ATP [endoplasmic reticulum] + KLMA_10618 [endoplasmic reticulum] → 4 H+[endoplasmic reticulum] + 4 phosphate [endoplasmic reticulum] + 4 ADP [endoplasmic reticulum] + KLMA_10618_misf [endoplasmic reticulum]. KLMA 10618 ERAD misfold sec Kar2p complex, no gene assigned.
- 40 H2O[endoplasmic reticulum] + 40 ATP [endoplasmic reticulum] + KLMA_10618_misf2 [endoplasmic reticulum] → 40 H+[endoplasmic reticulum] + 40 phosphate [endoplasmic reticulum] + 40 ADP [endoplasmic reticulum] + KLMA_10618_misfolding_acc [endoplasmic reticulum]. KLMA 10618 cycle accumulation sec acc kar2p complex, no gene assigned.
- H2O[endoplasmic reticulum] + GTP [endoplasmic reticulum] + KLMA_10618 [endoplasmic reticulum] → H+[endoplasmic reticulum] + GDP [endoplasmic reticulum] + phosphate [endoplasmic reticulum] + KLMA_10618_COP_coated [endoplasmic reticulum]. KLMA_10618_COPII_TransM_ERGL1B_sec_Sec12p_Sar1p_Sec23p_Sec24p_Bet1p_Bos1p_complex Pre budding complex forming for soluble proteins, no gene assigned.
- KLMA_10618_COP_coated [endoplasmic reticulum] → KLMA 10618 COP coated [cytoplasm]. KLMA_10618_COPII_common_ERGLA_Sec12p_Sar1p_Sec23p_Sec24p_Erv29p COPII formation, no gene assigned.
- H2O [cytoplasm] + GTP [cytoplasm] + KLMA 10618 COP coated [cytoplasm] → H+ [cytoplasm] + phosphate [cytoplasm] + GDP [cytoplasm] + KLMA_10618[Golgi] [Golgi]. KLMA_10618_COPII_common_ERGLA_Ypt1p_Uso1p_bug1p_Bet3p_Bet5p_Trs20p_Trs23p_Trs31p_Trs33p COPII fusion, no gene assigned.
- 5 H2O[endoplasmic reticulum] + 5 ATP [endoplasmic reticulum] + KLMA_10751 [endoplasmic reticulum] → 5 H+[endoplasmic reticulum] + 5 phosphate [endoplasmic reticulum] + 5 ADP [endoplasmic reticulum] + KLMA_10751_misf [endoplasmic reticulum]. KLMA 10751 ERAD misfold sec Kar2p complex, no gene assigned.
- 50 H2O[endoplasmic reticulum] + 50 ATP [endoplasmic reticulum] + KLMA_10751_misf2 [endoplasmic reticulum] → 50 H+[endoplasmic reticulum] + 50 phosphate [endoplasmic reticulum] + 50 ADP [endoplasmic reticulum] + KLMA_10751_misfolding_acc [endoplasmic reticulum]. KLMA 10751 cycle accumulation sec acc kar2p complex, no gene assigned.
- H2O[endoplasmic reticulum] + GTP [endoplasmic reticulum] + KLMA_10751 [endoplasmic reticulum] → H+[endoplasmic reticulum] + GDP [endoplasmic reticulum] + phosphate [endoplasmic reticulum] + KLMA_10751_COP_coated [endoplasmic reticulum]. KLMA_10751_COPII_TransM_ERGL1B_sec_Sec12p_Sar1p_Sec23p_Sec24p_Bet1p_Bos1p_complex Pre budding complex forming for soluble proteins, no gene assigned.
- KLMA_10751_COP_coated [endoplasmic reticulum] → KLMA 10751 COP coated [cytoplasm]. KLMA_10751_COPII_common_ERGLA_Sec12p_Sar1p_Sec23p_Sec24p_Erv29p COPII formation, no gene assigned.
- H2O [cytoplasm] + GTP [cytoplasm] + KLMA 10751 COP coated [cytoplasm] → H+ [cytoplasm] + phosphate [cytoplasm] + GDP [cytoplasm] + KLMA_10751[Golgi] [Golgi]. KLMA_10751_COPII_common_ERGLA_Ypt1p_Uso1p_bug1p_Bet3p_Bet5p_Trs20p_Trs23p_Trs31p_Trs33p COPII fusion, no gene assigned.
- 59 H2O[endoplasmic reticulum] + 59 ATP [endoplasmic reticulum] + KLMA_10779 [endoplasmic reticulum] → 59 H+[endoplasmic reticulum] + 59 phosphate [endoplasmic reticulum] + 59 ADP [endoplasmic reticulum] + KLMA_10779_misf [endoplasmic reticulum]. KLMA 10779 ERAD misfold sec Kar2p complex, no gene assigned.
- 590 H2O[endoplasmic reticulum] + 590 ATP [endoplasmic reticulum] + KLMA_10779_misf2 [endoplasmic reticulum] → 590 H+[endoplasmic reticulum] + 590 phosphate [endoplasmic reticulum] + 590 ADP [endoplasmic reticulum] + KLMA_10779_misfolding_acc [endoplasmic reticulum]. KLMA 10779 cycle accumulation sec acc kar2p complex, no gene assigned.
- H2O[endoplasmic reticulum] + GTP [endoplasmic reticulum] + KLMA_10779 [endoplasmic reticulum] → H+[endoplasmic reticulum] + GDP [endoplasmic reticulum] + phosphate [endoplasmic reticulum] + KLMA_10779_COP_coated [endoplasmic reticulum]. KLMA_10779_s_COPII_normal_ERGL1A_sec_Sec12p_Sar1p_Sec23p_Sec24p_Erv29p_Bet1p_Bos1p_complex Pre budding complex forming for soluble proteins, no gene assigned.
- KLMA_10779_COP_coated [endoplasmic reticulum] → KLMA 10779 COP coated [cytoplasm]. KLMA_10779_COPII_common_ERGLA_Sec12p_Sar1p_Sec23p_Sec24p_Erv29p COPII formation, no gene assigned.
- H2O [cytoplasm] + GTP [cytoplasm] + KLMA 10779 COP coated [cytoplasm] → H+ [cytoplasm] + phosphate [cytoplasm] + GDP [cytoplasm] + KLMA_10779[Golgi] [Golgi]. KLMA_10779_COPII_common_ERGLA_Ypt1p_Uso1p_bug1p_Bet3p_Bet5p_Trs20p_Trs23p_Trs31p_Trs33p COPII fusion, no gene assigned.
- 6 H2O[endoplasmic reticulum] + 6 ATP [endoplasmic reticulum] + KLMA_10793 [endoplasmic reticulum] → 6 H+[endoplasmic reticulum] + 6 phosphate [endoplasmic reticulum] + 6 ADP [endoplasmic reticulum] + KLMA_10793_misf [endoplasmic reticulum]. KLMA 10793 ERAD misfold sec Kar2p complex, no gene assigned.
- 60 H2O[endoplasmic reticulum] + 60 ATP [endoplasmic reticulum] + KLMA_10793_misf2 [endoplasmic reticulum] → 60 H+[endoplasmic reticulum] + 60 phosphate [endoplasmic reticulum] + 60 ADP [endoplasmic reticulum] + KLMA_10793_misfolding_acc [endoplasmic reticulum]. KLMA 10793 cycle accumulation sec acc kar2p complex, no gene assigned.
- H2O[endoplasmic reticulum] + GTP [endoplasmic reticulum] + KLMA_10793 [endoplasmic reticulum] → H+[endoplasmic reticulum] + GDP [endoplasmic reticulum] + phosphate [endoplasmic reticulum] + KLMA_10793_COP_coated [endoplasmic reticulum]. KLMA_10793_COPII_TransM_ERGL1B_sec_Sec12p_Sar1p_Sec23p_Sec24p_Bet1p_Bos1p_complex Pre budding complex forming for soluble proteins, no gene assigned.
- KLMA_10793_COP_coated [endoplasmic reticulum] → KLMA 10793 COP coated [cytoplasm]. KLMA_10793_COPII_common_ERGLA_Sec12p_Sar1p_Sec23p_Sec24p_Erv29p COPII formation, no gene assigned.
- H2O [cytoplasm] + GTP [cytoplasm] + KLMA 10793 COP coated [cytoplasm] → H+ [cytoplasm] + phosphate [cytoplasm] + GDP [cytoplasm] + KLMA_10793[Golgi] [Golgi]. KLMA_10793_COPII_common_ERGLA_Ypt1p_Uso1p_bug1p_Bet3p_Bet5p_Trs20p_Trs23p_Trs31p_Trs33p COPII fusion, no gene assigned.
- 3 H2O[endoplasmic reticulum] + KLMA_20068_OG_M1_G3M9 [endoplasmic reticulum] → 3 D-glucose[endoplasmic reticulum] + KLMA_20068_OG_M1_G2M9 [endoplasmic reticulum]. KLMA_20068_OG_M1_ERNG_FLI_NG_Cwh41p_complex ER Glycan trimming I, no gene assigned.
- 3 H2O[endoplasmic reticulum] + KLMA_20068_OG_M1_G2M9 [endoplasmic reticulum] → 3 D-glucose[endoplasmic reticulum] + KLMA_20068_OG_M1_G1M9 [endoplasmic reticulum]. KLMA_20068_OG_M1_ERNG_FLII_NG_Rot2p_complex ER Glycan trimming II, no gene assigned.
- 3 H2O[endoplasmic reticulum] + KLMA_20068_OG_M1_G1M9 [endoplasmic reticulum] → 3 D-glucose[endoplasmic reticulum] + KLMA_20068_OG_M1_M9 [endoplasmic reticulum]. KLMA_20068_OG_M1_ERNG_FLIII_NG_Rot2p_complex ER Glycan trimming III, no gene assigned.
- 3 H2O[endoplasmic reticulum] + KLMA_20068_OG_M1_M9 [endoplasmic reticulum] → 3 D-mannose [endoplasmic reticulum] + KLMA_20068_OG_M1_M8 [endoplasmic reticulum]. KLMA_20068_OG_M1_ERNG_FLIV_NG_Mns1p_complex ER demanosylation I, no gene assigned.
- H2O[endoplasmic reticulum] + GTP [endoplasmic reticulum] + KLMA_20068_OG_M1_M8 [endoplasmic reticulum] → H+[endoplasmic reticulum] + GDP [endoplasmic reticulum] + phosphate [endoplasmic reticulum] + KLMA_20068_OG_M1_M8_COP_coated [endoplasmic reticulum]. KLMA_20068_OG_M1_M8_COPII_TransM_ERGL1B_sec_Sec12p_Sar1p_Sec23p_Sec24p_Bet1p_Bos1p_complex Pre budding complex forming for soluble proteins, no gene assigned.
- KLMA_20068_OG_M1_M8_COP_coated [endoplasmic reticulum] → KLMA 20068 OG M1 M8 COP coated [cytoplasm]. KLMA_20068_OG_M1_M8_COPII_common_ERGLA_Sec12p_Sar1p_Sec23p_Sec24p_Erv29p COPII formation, no gene assigned.
- H2O [cytoplasm] + GTP [cytoplasm] + KLMA 20068 OG M1 M8 COP coated [cytoplasm] → H+ [cytoplasm] + phosphate [cytoplasm] + GDP [cytoplasm] + KLMA 20068 OG M1 M8[Golgi] [Golgi]. KLMA_20068_OG_M1_M8_COPII_common_ERGLA_Ypt1p_Uso1p_bug1p_Bet3p_Bet5p_Trs20p_Trs23p_Trs31p_Trs33p COPII fusion, no gene assigned.
- 5 H2O[endoplasmic reticulum] + 5 ATP [endoplasmic reticulum] + KLMA_20068_OG_M1_M9 [endoplasmic reticulum] → 5 H+[endoplasmic reticulum] + 5 phosphate [endoplasmic reticulum] + 5 ADP [endoplasmic reticulum] + KLMA_20068_OG_M1_M9_misf [endoplasmic reticulum]. KLMA 20068 OG M1 M9 ERAD misfold sec Kar2p complex, no gene assigned.
- 3 H2O[endoplasmic reticulum] + KLMA_20068_OG_M1_M9_misf_G1 [endoplasmic reticulum] → 3 D-mannose [endoplasmic reticulum] + KLMA_20068_OG_M1_M9_misf_G2 [endoplasmic reticulum]. KLMA_20068_OG_M1_M9_ER demanosylation_s_ERAD3A_sec_Mns1p_complex, no gene assigned.
- 3 H2O[endoplasmic reticulum] + KLMA_20068_OG_M1_M9_misf_G2 [endoplasmic reticulum] → 3 D-mannose [endoplasmic reticulum] + KLMA_20068_OG_M1_M9_misf_G3 [endoplasmic reticulum]. KLMA_20068_OG_M1_M9_ERNG_FL_NG_Htm1p_Pdi1P complex ER demanosylation, no gene assigned.
- 50 H2O[endoplasmic reticulum] + 50 ATP [endoplasmic reticulum] + KLMA_20068_OG_M1_M9_misf2 [endoplasmic reticulum] → 50 H+[endoplasmic reticulum] + 50 phosphate [endoplasmic reticulum] + 50 ADP [endoplasmic reticulum] + KLMA_20068_OG_M1_M9_misfolding_acc [endoplasmic reticulum]. KLMA 20068 OG M1 M9 cycle accumulation sec acc kar2p complex, no gene assigned.
- H2O[endoplasmic reticulum] + KLMA_20353_G3M9 [endoplasmic reticulum] → D-glucose[endoplasmic reticulum] + KLMA_20353_G2M9 [endoplasmic reticulum]. KLMA_20353_ERNG_FLI_NG_Cwh41p_complex ER Glycan trimming I, no gene assigned.
- H2O[endoplasmic reticulum] + KLMA_20353_G2M9 [endoplasmic reticulum] → D-glucose[endoplasmic reticulum] + KLMA_20353_G1M9 [endoplasmic reticulum]. KLMA_20353_ERNG_FLII_NG_Rot2p_complex ER Glycan trimming II, no gene assigned.
- H2O[endoplasmic reticulum] + KLMA_20353_G1M9 [endoplasmic reticulum] → D-glucose[endoplasmic reticulum] + KLMA_20353_M9 [endoplasmic reticulum]. KLMA_20353_ERNG_FLIII_NG_Rot2p_complex ER Glycan trimming III, no gene assigned.
- H2O[endoplasmic reticulum] + KLMA_20353_M9 [endoplasmic reticulum] → D-mannose [endoplasmic reticulum] + KLMA_20353_M8 [endoplasmic reticulum]. KLMA_20353_ERNG_FLIV_NG_Mns1p_complex ER demanosylation I, no gene assigned.
- H2O[endoplasmic reticulum] + GTP [endoplasmic reticulum] + KLMA_20353_M8 [endoplasmic reticulum] → H+[endoplasmic reticulum] + GDP [endoplasmic reticulum] + phosphate [endoplasmic reticulum] + KLMA_20353_M8_COP_coated [endoplasmic reticulum]. KLMA_20353_M8_s_COPII_normal_ERGL1A_sec_Sec12p_Sar1p_Sec23p_Sec24p_Erv29p_Bet1p_Bos1p_complex Pre budding complex forming for soluble proteins, no gene assigned.
- KLMA_20353_M8_COP_coated [endoplasmic reticulum] → KLMA 20353 M8 COP coated [cytoplasm]. KLMA_20353_M8_COPII_common_ERGLA_Sec12p_Sar1p_Sec23p_Sec24p_Erv29p COPII formation, no gene assigned.
- H2O [cytoplasm] + GTP [cytoplasm] + KLMA 20353 M8 COP coated [cytoplasm] → H+ [cytoplasm] + phosphate [cytoplasm] + GDP [cytoplasm] + KLMA 20353 M8[Golgi] [Golgi]. KLMA_20353_M8_COPII_common_ERGLA_Ypt1p_Uso1p_bug1p_Bet3p_Bet5p_Trs20p_Trs23p_Trs31p_Trs33p COPII fusion, no gene assigned.
- 10 H2O[endoplasmic reticulum] + 10 ATP [endoplasmic reticulum] + KLMA_20353_M9 [endoplasmic reticulum] → 10 H+[endoplasmic reticulum] + 10 phosphate [endoplasmic reticulum] + 10 ADP [endoplasmic reticulum] + KLMA_20353_M9_misf [endoplasmic reticulum]. KLMA 20353 M9 ERAD misfold sec Kar2p complex, no gene assigned.
- 6-O-2-O-((2-aminoethyl)phosphoryl)-alpha-D-mannosyl-(1-2)-{alpha-D-mannosyl-2-O-((2-aminoethyl)phosphoryl)-(1-2)-alpha-D-mannosyl-(1-6)-2-O-((2-aminoethyl)phosphoryl)-alpha-D-mannosyl-(1-4)-alpha-D-glucosaminyl}-O-acyl-1-phosphatidyl-1D-myo-inositol [endoplasmic reticulum] + KLMA_50394 [endoplasmic reticulum] → H2O[endoplasmic reticulum] + KLMA_50394_GPI_G1 [endoplasmic reticulum]. KLMA_50394_GPI_the luminal part of the protein is attached to a GPI anchor via a phosphoethanolaminethe luminal part of the protein is attached to a GPI anchor via a phosphoethanolamine_GPIR_complex, no gene assigned.
- KLMA_50394_GPI_G1 [endoplasmic reticulum] → palmitate [endoplasmic reticulum membrane] + KLMA_50394_GPI_G2 [endoplasmic reticulum]. KLMA_50394_GPI_removes the acyl chain from the inositol_Bst1p, no gene assigned.
- H2O[endoplasmic reticulum] + KLMA_50394_GPI_G2 [endoplasmic reticulum] → oleate [endoplasmic reticulum] + KLMA_50394_GPI_G3 [endoplasmic reticulum]. KLMA_50394_GPI_removal of the unsaturated acyl chain at the sn-2 position of diacylglycerol to form lyso-GPI_Per1p, no gene assigned.
- H2O[endoplasmic reticulum] + KLMA_20353_M9_misf_G1 [endoplasmic reticulum] → D-mannose [endoplasmic reticulum] + KLMA_20353_M9_misf_G2 [endoplasmic reticulum]. KLMA_20353_M9_ER demanosylation_s_ERAD3A_sec_Mns1p_complex, no gene assigned.
- H2O[endoplasmic reticulum] + KLMA_20353_M9_misf_G2 [endoplasmic reticulum] → D-mannose [endoplasmic reticulum] + KLMA_20353_M9_misf_G3 [endoplasmic reticulum]. KLMA_20353_M9_ERNG_FL_NG_Htm1p_Pdi1P complex ER demanosylation, no gene assigned.
- 100 H2O[endoplasmic reticulum] + 100 ATP [endoplasmic reticulum] + KLMA_20353_M9_misf2 [endoplasmic reticulum] → 100 H+[endoplasmic reticulum] + 100 phosphate [endoplasmic reticulum] + 100 ADP [endoplasmic reticulum] + KLMA_20353_M9_misfolding_acc [endoplasmic reticulum]. KLMA 20353 M9 cycle accumulation sec acc kar2p complex, no gene assigned.
- H2O[endoplasmic reticulum] + KLMA_20382_G3M9 [endoplasmic reticulum] → D-glucose[endoplasmic reticulum] + KLMA_20382_G2M9 [endoplasmic reticulum]. KLMA_20382_ERNG_FLI_NG_Cwh41p_complex ER Glycan trimming I, no gene assigned.